AGORA2 Escherichia coli DEC3B: O-glycan degradation
Organism: Escherichia coli DEC3B
5 reactions and 3 genes.

1. GD1b synthase (GD1BS)
   CMP-N-acetyl-beta-neuraminate(2-) + ganglioside GM1 <-> CMP + GD1b + H+  (cytosol)
   Genes: WP_000347215.1 or BE79_RS23245

2. GD2 synthase (GD2S)
   N-Acetyl-D-galactosaminyl-1,4-beta-N-acetylneuraminyl-2,3-alpha-D- galactosyl-1,4-beta-D-glucosylceramide + CMP-N-acetyl-beta-neuraminate(2-) <-> CMP + GD2 + H+  (cytosol)
   Genes: BE79_RS23245 or WP_000347215.1

3. GQ1 synthase (GQ1S)
   CMP-N-acetyl-beta-neuraminate(2-) + GT1a <-> CMP + GQ1 + H+  (cytosol)
   Genes: WP_000347215.1 or BE79_RS23245

4. GT1b synthase (GT1BS)
   CMP-N-acetyl-beta-neuraminate(2-) + N-acetylneuraminosyl-D-galactosyl-N-acetyl-D-galactosaminyl-(N-acetylneuraminosyl)-D-galactosyl-D-glucosylceramide dianion <-> CMP + GT1b + H+  (cytosol)
   Genes: BE79_RS23245 or WP_000347215.1

5. Sialidase, Cytosol (Neu2) (NEU23)
   GT1b + H2O -> N-acetylneuraminate + GD1b  (cytosol)
   Genes: WP_000871478.1

Genes: WP_000347215.1, BE79_RS23245, WP_000871478.1